A KEGG organism pathway
Organism: Streptomyces sp. S6 (Prokaryotes > Bacteria > Actinomycetota > Streptomyces)
The steps and any description are KEGG's general ones. This genome's genes are matched to them by orthology.

[Reaction sequence 1 (genes listed for only part of it)]
Step 1: CO2 + D-Ribulose 1,5-bisphosphate => 3-Phospho-D-glycerate. Reaction R00024. No gene is listed for this step.
Step 2: 3-Phospho-D-glycerate => 3-Phospho-D-glyceroyl phosphate. ATP + 3-Phospho-D-glycerate <=> ADP + 3-Phospho-D-glyceroyl phosphate (R01512, EC 2.7.2.3). Catalysed by phosphoglycerate kinase: EQG64_06400.
Step 3: 3-Phospho-D-glyceroyl phosphate => D-Glyceraldehyde 3-phosphate. D-Glyceraldehyde 3-phosphate + Orthophosphate + NAD+ <=> 3-Phospho-D-glyceroyl phosphate + NADH + H+ (R01061, EC 1.2.1.12). Catalysed by glyceraldehyde 3-phosphate dehydrogenase (phosphorylating): EQG64_31475.
Step 4: D-Glyceraldehyde 3-phosphate <=> Glycerone phosphate (R01015, EC 5.3.1.1). Catalysed by triosephosphate isomerase (TIM): EQG64_06395.
Step 5: D-Glyceraldehyde 3-phosphate + Glycerone phosphate => D-Fructose 1,6-bisphosphate. D-Fructose 1,6-bisphosphate <=> Glycerone phosphate + D-Glyceraldehyde 3-phosphate (R01068, EC 4.1.2.13). Catalysed by fructose-bisphosphate aldolase, class II: fbaA (EQG64_15675).
Step 6: D-Fructose 1,6-bisphosphate => D-Fructose 6-phosphate. Reaction R00762. No gene is listed for this step.
Step 7: D-Fructose 6-phosphate + D-Glyceraldehyde 3-phosphate <=> D-Erythrose 4-phosphate + D-Xylulose 5-phosphate (R01067, EC 2.2.1.1). Catalysed by transketolase: EQG64_06335, EQG64_31560.
Step 8: D-Erythrose 4-phosphate + Glycerone phosphate => Sedoheptulose 1,7-bisphosphate. Sedoheptulose 1,7-bisphosphate <=> Glycerone phosphate + D-Erythrose 4-phosphate (R01829, EC 4.1.2.13). Catalysed by fructose-bisphosphate aldolase, class II: fbaA.
Step 9: From the product of step 7: D-Erythrose 4-phosphate + D-Fructose 6-phosphate => Sedoheptulose 7-phosphate + D-Glyceraldehyde 3-phosphate. Sedoheptulose 7-phosphate + D-Glyceraldehyde 3-phosphate <=> D-Erythrose 4-phosphate + D-Fructose 6-phosphate (R08575, EC 2.2.1.2). Catalysed by transaldolase: tal (EQG64_06340), EQG64_25610.
Step 10: From the product of step 8: Sedoheptulose 1,7-bisphosphate => Sedoheptulose 7-phosphate. Reaction R01845. No gene is listed for this step.
Step 11: Sedoheptulose 7-phosphate + D-Glyceraldehyde 3-phosphate <=> D-Ribose 5-phosphate + D-Xylulose 5-phosphate (R01641, EC 2.2.1.1). Catalysed by transketolase: EQG64_06335, EQG64_31560.
Step 12: D-Ribose 5-phosphate <=> D-Ribulose 5-phosphate (R01056, EC 5.3.1.6). Catalysed by ribose 5-phosphate isomerase B: EQG64_10005.
Step 13: From the product of step 11: D-Xylulose 5-phosphate => D-Ribulose 5-phosphate. D-Ribulose 5-phosphate <=> D-Xylulose 5-phosphate (R01529, EC 5.1.3.1). Catalysed by ribulose-phosphate 3-epimerase: rpe (EQG64_03890).
Step 14: D-Ribulose 5-phosphate => D-Ribulose 1,5-bisphosphate. Reaction R01523. No gene is listed for this step.

[Further reactions]
* Oxaloacetate => (S)-Malate. (S)-Malate + NAD+ <=> Oxaloacetate + NADH + H+ (R00342, EC 1.1.1.37). Catalysed by malate dehydrogenase: EQG64_22195.
* Pyruvate => Phosphoenolpyruvate. ATP + Pyruvate + Orthophosphate <=> AMP + Phosphoenolpyruvate + Diphosphate (R00206, EC 2.7.9.1). Catalysed by pyruvate, orthophosphate dikinase: EQG64_09205.

The pathway described above: Carbon fixation in photosynthetic organisms - Streptomyces sp. S6
KEGG pathway stry00710
Class: Metabolism > Energy metabolism
